aureme_model (pg42876/Project_DraftModels), a genome-scale metabolic model of an organism or community that the file does not name: subsystems with one or two reactions

Tetrahydramethanopterin Biosynthesis
1. beta-ribofuranosylaminobenzene 5'-phosphate synthase
   4-Aminobenzoate + 5-Phospho-alpha-D-ribose 1-diphosphate → 4-(B-D-ribofuranosyl)aminobenzene 5'-phosphate + CO2 + Diphosphate  (cytoplasm)
   Genes: tr|K2QXA5|K2QXA5_METFP

Coenzyme A Biosynthesis
1. 2-dehydropantoate 2-reductase, EC 1.1.1.169
   2-Dehydropantoate + H+ + NADPH ⇌ NADP+ + (R)-Pantoate  (cytoplasm)
   Genes: tr|K2RW18|K2RW18_METFP

Methanogenesis
1. methylenetetrahydromethanopterin dehydrogenase, EC 1.5.98.1
   C04330 + coenzyme ferredoxin 420-2 (reduced) ⇌ C04377 + coenzyme ferredoxin 420-2 (oxidized) + 2 H+  (cytoplasm)
   Genes: tr|K2R351|K2R351_METFP
2. 5,10-methylenetetrahydromethanopterin reductase, EC 1.5.98.2
   C04377 + coenzyme ferredoxin 420-2 (reduced) ⇌ C04488 + coenzyme ferredoxin 420-2 (oxidized) + H+  (cytoplasm)
   Genes: tr|K2R3X9|K2R3X9_METFP

GlycolysisGluconeogenesis
1. glyceraldehyde-3-phosphate dehydrogenase, EC 1.2.1.12, 1.2.1.59
   Glyceraldehyde 3-phosphate + NAD+ + Phosphate ⇌ 3-Phospho-D-glyceroyl phosphate + H+ + NADH  (cytoplasm)
   Genes: tr|K2R1B6|K2R1B6_METFP
2. phosphoglycerate kinase, EC 2.7.2.3
   3-Phospho-D-glycerate + ATP ⇌ 3-Phospho-D-glyceroyl phosphate + ADP  (cytoplasm)
   Genes: tr|K2RCT9|K2RCT9_METFP

Glutamine Metabolism
1. GMP synthase, EC 6.3.5.2
   ATP + L-Glutamine + H2O + Xanthosine 5'-phosphate ⇌ AMP + L-Glutamate + GMP + 3 H+ + Diphosphate  (cytoplasm)
   Genes: tr|K2QE16|K2QE16_METFP and tr|K2RU95|K2RU95_METFP

Citric Acid Cycle
1. malate dehydrogenase, EC 1.1.1.37
   L-Malate + NAD+ ⇌ H+ + NADH + Oxaloacetate  (cytoplasm)
   Genes: tr|K2QBX7|K2QBX7_METFP
2. 2-oxoglutarate synthase (reversible), EC 1.2.7.3
   2-Oxoglutarate + CoA + 2 ferredoxin (oxidized) 2[4Fe-4S] ⇌ CO2 + 2 ferredoxin (reduced) 2[4Fe-4S] + H+ + Succinyl-CoA  (cytoplasm)
   Genes: tr|K2R0N6|K2R0N6_METFP and tr|K2RCQ4|K2RCQ4_METFP

Nitrogen Metabolism
1. nitrite Reductase (NADPH)
   5 H+ + 3 NADH + Nitrite → 2 H2O + 3 NAD+ + Ammonium  (cytoplasm)
   Genes: tr|K2RQC8|K2RQC8_METFP

Glycine and Serine Metabolism
1. O-phospho-L-serine:tRNA(Cys) ligase (AMP-forming), EC 6.1.1.-
   ATP + O-Phospho-L-serine + tRNA(Cys) ⇌ AMP + O-Phosphoseryl-tRNA(Cys) + H+ + Diphosphate  (cytoplasm)
   Genes: tr|K2RW67|K2RW67_METFP

Coenzyme M Biosynthesis
1. sulfopyruvate decarboxylase, EC 4.1.1.79
   3-Sulfopyruvate + H+ ⇌ 2-sulfoacetaldehyde + CO2  (cytoplasm)
   Genes: tr|K2RRE6|K2RRE6_METFP

Methanofuran synthesis
1. L-Tyrosine carboxy-lyase, EC 4.1.1.25, 4.1.1.28
   H+ + L-Tyrosine → CO2 + Tyramine  (cytoplasm)
   Genes: tr|K2QCE9|K2QCE9_METFP